# De Novo Triacylglycerol Biosynthesis TG(14:1(9Z)/22:1(13Z)/20:5(5Z,8Z,11Z,14Z,17Z)) (SMP0154263)

Organism: Bos taurus
Category: Metabolite Pathway / Metabolic
Propagated by homology from SMP0020916

## Description
A triglyceride (TG, triacylglycerol, TAG, or triacylglyceride) is an ester derived from glycerol and three fatty acids. Triglycerides are the main constituents of body fat in humans and other animals, as well as vegetable fat. They are also present in the blood to enable the bidirectional transference of adipose fat and blood glucose from the liver, and are a major component of human skin oils. (Wikipedia) De novo biosynthesis of triglycerides is also known as the phosphatidic acid pathway, and it is mainly associated with the liver and adipose tissue. All membrane-localized enzymes are coloured dark green in the image. First, dihydroxyacetone phosphate (or glycerone phosphate) from glycolysis is used by the cytosolic enzyme glycerol-3-phosphate dehydrogenase [NAD(+)] to synthesize sn-glycerol 3-phosphate. Second, the mitochondrial outer membrane enzyme glycerol-3-phosphate acyltransferase esterifies an acyl-group to the sn-1 position of sn-glycerol 3-phosphate to form 1-acyl-sn-glycerol 3-phosphate (lysophosphatidic acid or LPA). The next three steps are localized to the endoplasmic reticulum membrane. The enzyme 1-acyl-sn-glycerol-3-phosphate acyltransferase converts LPA into phosphatidic acid (1,2-diacyl-sn-glycerol 3-phosphate) by esterifying an acyl-group to the sn-2 position of the glycerol backbone. Next, magnesium-dependent phosphatidate phosphatase catalyzes the conversion of phosphatidic acid into diacylglycerol. Last, the enzyme diacylglycerol O-acyltransferase synthesizes triacylglycerol from diacylglycerol and a fatty acyl-CoA.

## Reactions among these elements
1. Dihydroxyacetone phosphate + NADH => Glycerol 3-phosphate + NAD; catalysed by Glycerol-3-phosphate dehydrogenase [NAD(+)], cytoplasmic (GPD1)
2. Myristoleoyl-CoA + Glycerol 3-phosphate => Coenzyme A + LysoPA(14:1(9Z)/0:0); catalysed by Glycerol-3-phosphate acyltransferase (GNPAT)
3. LysoPA(14:1(9Z)/0:0) + Erucoyl-CoA => Coenzyme A + PA(14:1(9Z)/22:1(13Z)); catalysed by 1-Acyl-sn-glycerol-3-phosphate acyltransferase (AGPAT1)
4. PA(14:1(9Z)/22:1(13Z)) + Water => DG(14:1(9Z)/22:1(13Z)/0:0) + Phosphate; catalysed by Phosphatidate phosphatase
5. DG(14:1(9Z)/22:1(13Z)/0:0) + Eicosapentaenoyl-CoA => TG(14:1(9Z)/22:1(13Z)/20:5(5Z,8Z,11Z,14Z,17Z)) + Coenzyme A; catalysed by Diacylglycerol O-acyltransferase

## Proteins
Glycerol-3-phosphate dehydrogenase [NAD(+)], cytoplasmic (GPD1, Q5EA88)

## Metabolites
Coenzyme A; DG(14:1(9Z)/22:1(13Z)/0:0); Dihydroxyacetone phosphate; Eicosapentaenoyl-CoA; Erucoyl-CoA; Glycerol 3-phosphate; Hydrogen Ion; LysoPA(14:1(9Z)/0:0); Myristoleoyl-CoA; NAD; NADH; PA(14:1(9Z)/22:1(13Z)); Phosphate; TG(14:1(9Z)/22:1(13Z)/20:5(5Z,8Z,11Z,14Z,17Z)); Water

## References
PMID 16305752, PMID 16276094, PMID 11860120, PMID 19393038, PMID 11827942, PMID 12077321